A KEGG organism pathway
Organism: Acinetobacter baumannii D1279779 (Prokaryotes > Bacteria > other Gammaproteobacteria > Acinetobacter)
Genes are placed on KEGG's reference pathway by orthology. The organism may not use every step.

Reaction sequence 1:
1) Catechol => cis,cis-Muconate. Catechol + Oxygen <=> cis,cis-Muconate (R00817, EC 1.13.11.1). Catalysed by catechol 1,2-dioxygenase: catA (ABD1_18690).
2) cis,cis-Muconate <=> (S)-5-Oxo-2,5-dihydrofuran-2-acetate (R06989, EC 5.5.1.1). Catalysed by muconate cycloisomerase: catB (ABD1_18670).
3) (S)-5-Oxo-2,5-dihydrofuran-2-acetate <=> 2-Oxo-2,3-dihydrofuran-5-acetate (R06990, EC 5.3.3.4). Catalysed by muconolactone D-isomerase: catC (ABD1_18680).
4) 2-Oxo-2,3-dihydrofuran-5-acetate => 3-Oxoadipate. 2-Oxo-2,3-dihydrofuran-5-acetate + H2O <=> 3-Oxoadipate (R02991, EC 3.1.1.24). Catalysed by 3-oxoadipate enol-lactonase: catD (ABD1_18730), pcaD (ABD1_19090).

Further reactions:
* Cyclohexane-1-carboxylate => trans-4-Hydroxycyclohexanecarboxylate. Cyclohexane-1-carboxylate + 2 Reduced ferredoxin + Oxygen + 2 H+ <=> trans-4-Hydroxycyclohexanecarboxylate + 2 Oxidized ferredoxin + H2O (R13327, EC 1.14.15.40). Catalysed by 3-phenylpropionate/trans-cinnamate dioxygenase ferredoxin reductase component: ABD1_09030; ferredoxin, 2Fe-2S: fdx (ABD1_16140).
* 3-Oxoadipate => 3-Oxoadipyl-CoA. Succinyl-CoA + 3-Oxoadipate <=> Succinate + 3-Oxoadipyl-CoA (R02990, EC 2.8.3.6). Catalysed by 3-oxoadipate CoA-transferase, alpha subunit: catI (ABD1_18700), pcaI (ABD1_19130); 3-oxoadipate CoA-transferase, beta subunit: catJ (ABD1_18710), pcaJ (ABD1_19120).
* 3-Oxoadipyl-CoA => Succinyl-CoA + Acetyl-CoA. Succinyl-CoA + Acetyl-CoA <=> CoA + 3-Oxoadipyl-CoA (R00829, EC 2.3.1.16, 2.3.1.174). Catalysed by acetyl-CoA acyltransferase: fadA (ABD1_02820); 3-oxoadipyl-CoA thiolase: paaJ (ABD1_13530), catF (ABD1_18720), pcaF (ABD1_19110).
* 3,4-Dihydroxybenzoate => 3-Carboxy-cis,cis-muconate. 3,4-Dihydroxybenzoate + Oxygen <=> 3-Carboxy-cis,cis-muconate (R01631, EC 1.13.11.3). Catalysed by protocatechuate 3,4-dioxygenase, alpha subunit: pcaG (ABD1_19050); protocatechuate 3,4-dioxygenase, beta subunit: pcaH (ABD1_19060).
* 3-Carboxy-cis,cis-muconate => 2-Carboxy-2,5-dihydro-5-oxofuran-2-acetate. 2-Carboxy-2,5-dihydro-5-oxofuran-2-acetate <=> 3-Carboxy-cis,cis-muconate (R03307, EC 5.5.1.2). Catalysed by 3-carboxy-cis,cis-muconate cycloisomerase: pcaB (ABD1_19100).
* 2-Carboxy-2,5-dihydro-5-oxofuran-2-acetate <=> 2-Oxo-2,3-dihydrofuran-5-acetate. 2-Carboxy-2,5-dihydro-5-oxofuran-2-acetate <=> 2-Oxo-2,3-dihydrofuran-5-acetate + CO2 (R03470, EC 4.1.1.44). Catalysed by 4-carboxymuconolactone decarboxylase: pcaC (ABD1_19070), ABD1_23330.
* 3-Hydroxypimeloyl-CoA => 3-Oxopimeloyl-CoA. 3-Hydroxypimeloyl-CoA + NAD+ <=> 3-Oxopimeloyl-CoA + NADH + H+ (R05305, EC 1.1.1.35). Catalysed by 3-hydroxyacyl-CoA dehydrogenase / enoyl-CoA hydratase / 3-hydroxybutyryl-CoA epimerase: ABD1_27980; 3-hydroxyacyl-CoA dehydrogenase / enoyl-CoA hydratase / 3-hydroxybutyryl-CoA epimerase / enoyl-CoA isomerase: fadB (ABD1_02830).
* 3-Oxopimeloyl-CoA => Glutaryl-CoA. 3-Oxopimeloyl-CoA + CoA <=> Glutaryl-CoA + Acetyl-CoA (R05586, EC 2.3.1.16). Catalysed by acetyl-CoA acyltransferase: fadA.
* Glutaryl-CoA => Crotonoyl-CoA. Glutaryl-CoA + Electron-transferring flavoprotein <=> Crotonoyl-CoA + Reduced electron-transferring flavoprotein + CO2 (R02488, EC 1.3.8.6). Catalysed by glutaryl-CoA dehydrogenase: gcdH (ABD1_06670).
* Crotonoyl-CoA => (S)-3-Hydroxybutanoyl-CoA. (S)-3-Hydroxybutanoyl-CoA <=> Crotonoyl-CoA + H2O (R03026, EC 4.2.1.17). Catalysed by enoyl-CoA hydratase: ABD1_01070, paaF (ABD1_13500); 3-hydroxyacyl-CoA dehydrogenase / enoyl-CoA hydratase / 3-hydroxybutyryl-CoA epimerase: ABD1_27980; 3-hydroxyacyl-CoA dehydrogenase / enoyl-CoA hydratase / 3-hydroxybutyryl-CoA epimerase / enoyl-CoA isomerase: fadB.
* (S)-3-Hydroxybutanoyl-CoA => Acetoacetyl-CoA. (S)-3-Hydroxybutanoyl-CoA + NADP+ <=> Acetoacetyl-CoA + NADPH + H+ (R01976, EC 1.1.1.157). Catalysed by 3-hydroxybutyryl-CoA dehydrogenase: paaH (ABD1_13520).
* Acetoacetyl-CoA => Acetyl-CoA. 2 Acetyl-CoA <=> CoA + Acetoacetyl-CoA (R00238, EC 2.3.1.16, 2.3.1.9). Catalysed by acetyl-CoA C-acetyltransferase: atoB (ABD1_17240), ABD1_20580, ABD1_27880, ABD1_27970; acetyl-CoA acyltransferase: fadA.
* Benzoate => (1R,6S)-1,6-Dihydroxycyclohexa-2,4-diene-1-carboxylate. Benzoate + NADH + H+ + Oxygen <=> (1R,6S)-1,6-Dihydroxycyclohexa-2,4-diene-1-carboxylate + NAD+ (R05621, EC 1.14.12.10). Catalysed by benzoate/toluate 1,2-dioxygenase subunit alpha: benA (ABD1_12240); benzoate/toluate 1,2-dioxygenase subunit beta: benB (ABD1_12230); benzoate/toluate 1,2-dioxygenase reductase component: benC (ABD1_12220).
* (1R,6S)-1,6-Dihydroxycyclohexa-2,4-diene-1-carboxylate => Catechol. (1R,6S)-1,6-Dihydroxycyclohexa-2,4-diene-1-carboxylate + NAD+ <=> Catechol + NADH + CO2 + H+ (R00813, EC 1.3.1.25). Catalysed by dihydroxycyclohexadiene carboxylate dehydrogenase: benD (ABD1_12210).
* Benzoate => (1R,6S)-1,6-Dihydroxycyclohexa-2,4-diene-1-carboxylate. Benzoate + NADPH + H+ + Oxygen <=> (1R,6S)-1,6-Dihydroxycyclohexa-2,4-diene-1-carboxylate + NADP+ (R05622, EC 1.14.12.10). Catalysed by benzoate/toluate 1,2-dioxygenase subunit alpha: benA; benzoate/toluate 1,2-dioxygenase subunit beta: benB; benzoate/toluate 1,2-dioxygenase reductase component: benC.

Name of this pathway: Benzoate degradation - Acinetobacter baumannii D1279779
KEGG pathway abad00362
Class: Metabolism > Xenobiotics biodegradation and metabolism

Modules complete in this genome:
* Benzoate degradation, benzoate => catechol / methylbenzoate => methylcatechol (M00551)
* Catechol ortho-cleavage, catechol => 3-oxoadipate (M00568)
